AGORA2 Mycoplasma pneumoniae PI 1428: Pyrimidine catabolism
Organism: Mycoplasma pneumoniae PI 1428
6 reactions and 5 genes.
Reactions are grouped by the subsystem they have in other AGORA2 strains.

1. dCTP aminohydrolase (dUMP-forming) (DCTPAH)
   dCTP + 2 Water -> dUMP + Ammonium + Diphosphate  (cytoplasm)
   Genes: cdd or C897_RS00365

2. Deoxycytidine Deaminase (DCYTD), EC 3.5.4.5
   Deoxycytidine + Water + proton -> Deoxyuridine + Ammonium  (cytoplasm)
   Genes: C897_RS00365 or cdd or C897_RS00090

3. Thymidine Phosphorylase (TMDPP), EC 2.4.2.2, 2.4.2.4
   hydrogenphosphate + Thymidine <-> 2-Deoxy-D-ribose 1-phosphate + Thymine  (cytoplasm)
   Genes: WP_010874421.1

4. Cytidine Deaminase (CYTD), EC 3.5.4.5
   Cytidine + Water + proton -> Ammonium + Uridine  (cytoplasm)
   Genes: cdd or C897_RS00365 or C897_RS00090

5. Pyrimidine-Nucleoside Phosphorylase (Uracil) (PYNP2r), EC 2.4.2.2, 2.4.2.3
   hydrogenphosphate + Uridine <-> alpha-D-Ribose 1-phosphate + uracil  (cytoplasm)
   Genes: C897_RS00360

6. pyrimidine-nucleoside phosphorylase (cytosine) (PYNP1), EC 2.4.2.2
   cytosine + alpha-D-Ribose 1-phosphate -> Cytidine + hydrogenphosphate  (cytoplasm)
   Genes: C897_RS00360